galactolipid synthesis, eukaryotic pathway in Arabidopsis thaliana
Subsystem of Model Exported from COBRA Toolbox (emilpaulitz/PCM), a genome-scale metabolic model of Arabidopsis thaliana. It holds 4 reactions and 1 gene.

reaction | equation | compartment | EC | gene rule | PMID
monogalactosyldiacylglycerol synthase | UDP-alpha-D-galactose [chloroplast] + [GL0201] DG(18:2(9Z,12Z)/18:2(9Z,12Z)) [chloroplastMembrane] -> Uridine diphosphate [chloroplast] + H+, proton [chloroplast] + [GL0501] MGDG(18:2(9Z,12Z)/18:2(9Z,12Z)) [chloroplastMembrane] | several | 2.4.1.46 | - | 11553816
omega-6 fatty acid desaturase, chloroplastic | O2, oxygen [chloroplast] + 2 H+, proton [chloroplast] + 2 Reduced ferredoxin [chloroplast] + [GL0501] MGDG(18:1(9Z)/18:2(9Z,12Z)) [chloroplastMembrane] -> 2 H2O, water [chloroplast] + 2 Oxidized ferredoxin [chloroplast] + [GL0501] MGDG(18:2(9Z,12Z)/18:2(9Z,12Z)) [chloroplastMembrane] | several | 1.14.19.23 | LOC117860498 | -
sn-2 acyl-lipid omega-3 desaturase, chloroplastic | O2, oxygen [chloroplast] + 2 H+, proton [chloroplast] + 2 Reduced ferredoxin [chloroplast] + [GL0501] MGDG(18:2(9Z,12Z)/18:2(9Z,12Z)) [chloroplastMembrane] -> 2 H2O, water [chloroplast] + 2 Oxidized ferredoxin [chloroplast] + [GL0501] MGDG(18:2(9Z,12Z)_18:3(9Z,12Z,15Z)) [chloroplastMembrane] | several | 1.14.19.35 | - | 15545277
omega-6 fatty acid desaturase, chloroplastic | O2, oxygen [chloroplast] + 2 H+, proton [chloroplast] + 2 Reduced ferredoxin [chloroplast] + [GL0501] DGDG(18:1(9Z)_18:2(9Z,12Z)) [chloroplastMembrane] -> 2 H2O, water [chloroplast] + 2 Oxidized ferredoxin [chloroplast] + [GL0501] DGDG(18:2(9Z,12Z)/18:2(9Z,12Z)) [chloroplastMembrane] | several | 1.14.19.23 | LOC117860498 | -